One subsystem of Odoribacter_splanchnicus_1651_6_DSM_20712 (TobyL98/RP2_gutFBA), a genome-scale metabolic model of Odoribacter splanchnicus: 5 reactions and 4 genes.

1. N-acetylglutamate synthase, EC 2.3.1.1
   L-glutamate(1-) + Acetyl-CoA → H+ + CoA + N-acetyl-L-glutamate(2-)  (cytosol)
   Genes: 709991.5.peg.2984

2. Acetylornithine deacetylase, reversible
   H2O + N(2)-acetyl-L-ornithine ⇌ acetate + Ornithine  (cytosol)
   Genes: 709991.5.peg.2989

3. ornithine carbamoyltransferase, EC 2.1.3.3
   Carbamoyl phosphate + Ornithine ⇌ H+ + phosphate + L-citrulline  (cytosol)
   Genes: 709991.5.peg.1957

4. N-acetyl-g-glutamyl-phosphate reductase, EC 1.2.1.38
   NADP+ + phosphate + 2-acetamido-5-oxopentanoate ⇌ H+ + NADPH + N-acetyl-L-gamma-glutamyl phosphate(3-)  (cytosol)
   Genes: 709991.5.peg.2986

5. L-glutamate 5-semialdehyde dehydratase (spontaneous)
   L-Glutamate 5-semialdehyde → H+ + H2O + 1-Pyrroline-5-carboxylate  (cytosol)

Subsystem: Urea cycle